Glycerophospholipid metabolism in an organism or community that the file does not name
Subsystem of bin7.fa_assembly.RAST.mdl (vicru93/Community-scale-metabolic-modelling-in-AD), a genome-scale metabolic model of an organism or community that the file does not name. It holds 72 reactions and 9 genes.
The model file names no subsystems; reactions are grouped by the subsystem or pathway that their identifiers have in BiGG, VMH, KEGG or MetaCyc, so a group may be only a fragment of its pathway.

reaction | equation | compartment | EC | gene rule | PMID
Lysophospholipase L1 (2-acylglycerophosphoethanolamine, n-C16:1) (periplasm) | H2O + 1-Acyl-sn-glycero-3-phosphoethanolamine hexadec-9-enoyl <-> H+ + Glycerophosphoethanolamine + hexadecenoate | cytosol | 3.1.1.5 | bin7.fa_assembly.RAST.CDS.501 | -
Lysophospholipase L2 (2-acylglycerophosphoethanolamine, n-C12:0) | H2O + 2-Acyl-sn-glycero-3-phosphoethanolamine dodecanoyl <-> H+ + Glycerophosphoethanolamine + ddca | cytosol | 3.1.1.5 | bin7.fa_assembly.RAST.CDS.501 | -
Lysophospholipase L1 (2-acylglycerophosphoethanolamine, n-C18:1) (periplasm) | H2O + L-2-Lysophosphatidylethanolamine <-> H+ + Glycerophosphoethanolamine + octadecenoate | cytosol | 3.1.1.5 | bin7.fa_assembly.RAST.CDS.501 | -
Lysophospholipase L2 (2-acylglycerophosphoethanolamine, n-C16:0) | H2O + 2-Acyl-sn-glycero-3-phosphoethanolamine (n-C16:0) <-> H+ + Palmitate + Glycerophosphoethanolamine | cytosol | 3.1.1.5 | bin7.fa_assembly.RAST.CDS.501 | -
Lysophospholipase L1 (2-acylglycerophosphotidate, n-C16:0) (periplasm) | H2O + 1-hexadecanoyl-sn-glycerol 3-phosphate <-> 2 H+ + Glycerol-3-phosphate + Palmitate | cytosol | 3.1.1.5 | bin7.fa_assembly.RAST.CDS.501 | -
Lysophospholipase L2 (2-acylglycerophosphotidate, n-C12:0) | H2O + 2-dodecanoyl-sn-glycerol 3-phosphate <-> 2 H+ + Glycerol-3-phosphate + ddca | cytosol | 3.1.1.5 | bin7.fa_assembly.RAST.CDS.501 | -
Lysophospholipase L1 (2-acylglycerophosphotidate, n-C12:0) (periplasm) | H2O + 1-dodecanoyl-sn-glycerol 3-phosphate <-> H+ + Glycerol-3-phosphate + ddca | cytosol | 3.1.1.5 | bin7.fa_assembly.RAST.CDS.501 | -
Lysophospholipase L2 (2-acylglycerophosphotidate, n-C18:1) | H2O + 2-octadec-11-enoyl-sn-glycerol 3-phosphate <-> 2 H+ + Glycerol-3-phosphate + octadecenoate | cytosol | 3.1.1.5 | bin7.fa_assembly.RAST.CDS.501 | -
Lysophospholipase L1 (2-acylglycerophosphotidate, n-C18:1) (periplasm) | H2O + 1-octadec-11-enoyl-sn-glycerol 3-phosphate <-> 2 H+ + Glycerol-3-phosphate + octadecenoate | cytosol | 3.1.1.5 | bin7.fa_assembly.RAST.CDS.501 | -
Phosphatidylglycerol synthase (n-C16:0) | Glycerol-3-phosphate + CDP-1,2-dihexadecanoylglycerol <-> CMP + Phosphatidylglycerophosphate dihexadecanoyl | cytosol | 2.7.8.5 | bin7.fa_assembly.RAST.CDS.2445_mRNA and bin7.fa_assembly.RAST.CDS.2445 | -
Phosphatidylglycerol synthase (n-C18:1) | Glycerol-3-phosphate + CDP-1,2-dioctadec-11-enoylglycerol <-> CMP + Phosphatidylglycerophosphate dioctadec-11-enoyl | cytosol | 2.7.8.5 | bin7.fa_assembly.RAST.CDS.2445_mRNA and bin7.fa_assembly.RAST.CDS.2445 | -
Lysophospholipase L2 (2-acylglycerophosphotidate, n-C18:0) | H2O + 2-octadecanoyl-sn-glycerol 3-phosphate <-> 2 H+ + Glycerol-3-phosphate + ocdca | cytosol | 3.1.1.5 | bin7.fa_assembly.RAST.CDS.501 | -
Lysophospholipase L1 (2-acylglycerophosphotidate, n-C18:0) (periplasm) | H2O + 1-octadecanoyl-sn-glycerol 3-phosphate <-> H+ + Glycerol-3-phosphate + ocdca | cytosol | 3.1.1.5 | bin7.fa_assembly.RAST.CDS.501 | -
Lysophospholipase L2 (2-acylglycerophosphotidate, n-C16:1) | H2O + 2-hexadec-9-enoyl-sn-glycerol 3-phosphate <-> 2 H+ + Glycerol-3-phosphate + hexadecenoate | cytosol | 3.1.1.5 | bin7.fa_assembly.RAST.CDS.501 | -
Phosphatidylglycerol synthase (n-C18:0) | Glycerol-3-phosphate + CDP-1,2-dioctadecanoylglycerol <-> CMP + Phosphatidylglycerophosphate dioctadecanoyl | cytosol | 2.7.8.5 | bin7.fa_assembly.RAST.CDS.2445_mRNA and bin7.fa_assembly.RAST.CDS.2445 | -
phosphatidylglycerol phosphate phosphatase (n-C18:0) | H2O + Phosphatidylglycerophosphate dioctadecanoyl -> Phosphate + H+ + Phosphatidylglycerol dioctadecanoyl | cytosol | 3.1.3.27 | - | -
Lysophospholipase L2 (2-acylglycerophosphotidate, n-C16:0) | H2O + 2-hexadecanoyl-sn-glycerol 3-phosphate <-> 2 H+ + Glycerol-3-phosphate + Palmitate | cytosol | 3.1.1.5 | bin7.fa_assembly.RAST.CDS.501 | -
Phosphatidylglycerol synthase (n-C14:1) | Glycerol-3-phosphate + CDP-1,2-ditetradec-7-enoylglycerol <-> CMP + Phosphatidylglycerophosphate ditetradec-7-enoyl | cytosol | 2.7.8.5 | bin7.fa_assembly.RAST.CDS.2445_mRNA and bin7.fa_assembly.RAST.CDS.2445 | -
Lysophospholipase L2 (2-acylglycerophosphotidate, n-C14:0) | H2O + 2-tetradecanoyl-sn-glycerol 3-phosphate <-> 2 H+ + Glycerol-3-phosphate + Myristic acid | cytosol | 3.1.1.5 | bin7.fa_assembly.RAST.CDS.501 | -
Phosphatidylglycerol synthase (n-C14:0) | Glycerol-3-phosphate + CDP-1,2-ditetradecanoylglycerol <-> CMP + Phosphatidylglycerophosphate ditetradecanoyl | cytosol | 2.7.8.5 | bin7.fa_assembly.RAST.CDS.2445_mRNA and bin7.fa_assembly.RAST.CDS.2445 | -
Lysophospholipase L1 (2-acylglycerophosphotidate, n-C16:1) (periplasm) | H2O + 1-hexadec-9-enoyl-sn-glycerol 3-phosphate <-> 2 H+ + Glycerol-3-phosphate + hexadecenoate | cytosol | 3.1.1.5 | bin7.fa_assembly.RAST.CDS.501 | -
Lysophospholipase L1 (2-acylglycerophosphotidate, n-C14:0) (periplasm) | H2O + 1-tetradecanoyl-sn-glycerol 3-phosphate <-> H+ + Glycerol-3-phosphate + Myristic acid | cytosol | 3.1.1.5 | bin7.fa_assembly.RAST.CDS.501 | -
Phosphatidylglycerol synthase (n-C12:0) | Glycerol-3-phosphate + CDP-1,2-didodecanoylglycerol <-> CMP + Phosphatidylglycerophosphate didodecanoyl | cytosol | 2.7.8.5 | bin7.fa_assembly.RAST.CDS.2445_mRNA and bin7.fa_assembly.RAST.CDS.2445 | -
Phosphatidylglycerol synthase (n-C16:1) | Glycerol-3-phosphate + CDP-1,2-dihexadec-9-enoylglycerol <-> CMP + Phosphatidylglycerophosphate dihexadec-9-enoyl | cytosol | 2.7.8.5 | bin7.fa_assembly.RAST.CDS.2445_mRNA and bin7.fa_assembly.RAST.CDS.2445 | -
Lysophospholipase L2 (2-acylglycerophosphoethanolamine, n-C14:0) | H2O + 2-Acyl-sn-glycero-3-phosphoethanolamine tetradecanoyl <-> H+ + Glycerophosphoethanolamine + Myristic acid | cytosol | 3.1.1.5 | bin7.fa_assembly.RAST.CDS.501 | -
Lysophospholipase L2 (2-acylglycerophosphoethanolamine, n-C18:1) | H2O + 2-Acyl-sn-glycero-3-phosphoethanolamine octadec-11-enoyl <-> H+ + Glycerophosphoethanolamine + octadecenoate | cytosol | 3.1.1.5 | bin7.fa_assembly.RAST.CDS.501 | -
Lysophospholipase L2 (2-acylglycerophosphoethanolamine, n-C18:0) | H2O + 2-Acyl-sn-glycero-3-phosphoethanolamine (n-C18:0) <-> H+ + Glycerophosphoethanolamine + ocdca | cytosol | 3.1.1.5 | bin7.fa_assembly.RAST.CDS.501 | -
Lysophospholipase L1 (2-acylglycerophosphoethanolamine, n-C14:0) (periplasm) | H2O + 1-Acyl-sn-glycero-3-phosphoethanolamine tetradecanoyl <-> H+ + Glycerophosphoethanolamine + Myristic acid | cytosol | 3.1.1.5 | bin7.fa_assembly.RAST.CDS.501 | -
Lysophospholipase L1 (2-acylglycerophosphoethanolamine, n-C12:0) (periplasm) | H2O + 1-Acyl-sn-glycero-3-phosphoethanolamine dodecanoyl <-> H+ + Glycerophosphoethanolamine + ddca | cytosol | 3.1.1.5 | bin7.fa_assembly.RAST.CDS.501 | -
Lysophospholipase L1 (2-acylglycerophosphoethanolamine, n-C16:0) (periplasm) | H2O + 1-Acyl-sn-glycero-3-phosphoethanolamine hexadecanoyl <-> H+ + Palmitate + Glycerophosphoethanolamine | cytosol | 3.1.1.5 | bin7.fa_assembly.RAST.CDS.501 | -
Lysophospholipase L1 (2-acylglycerophosphoglycerol, n-C16:0) (periplasm) | H2O + 1-Acyl-sn-glycero-3-phosphoglycerol hexadecanoyl <-> H+ + Palmitate + Glycerophosphoglycerol | cytosol | 3.1.1.5 | bin7.fa_assembly.RAST.CDS.501 | -
Lysophospholipase L2 (2-acylglycerophosphoglycerol, n-C16:0) | H2O + 2-Acyl-sn-glycero-3-phosphoglycerol hexadecanoyl <-> H+ + Palmitate + Glycerophosphoglycerol | cytosol | 3.1.1.5 | bin7.fa_assembly.RAST.CDS.501 | -
Lysophospholipase L1 (2-acylglycerophosphoglycerol, n-C16:1) (periplasm) | H2O + 1-Acyl-sn-glycero-3-phosphoglycerol hexadec-9-enoyl <-> H+ + Glycerophosphoglycerol + hexadecenoate | cytosol | 3.1.1.5 | bin7.fa_assembly.RAST.CDS.501 | -
Lysophospholipase L2 (2-acylglycerophosphoglycerol, n-C12:0) | H2O + 2-Acyl-sn-glycero-3-phosphoglycerol dodecanoyl <-> H+ + ddca + Glycerophosphoglycerol | cytosol | 3.1.1.5 | bin7.fa_assembly.RAST.CDS.501 | -
Lysophospholipase L1 (2-acylglycerophosphoglycerol, n-C12:0) (periplasm) | H2O + 1-Acyl-sn-glycero-3-phosphoglycerol dodecanoyl <-> H+ + ddca + Glycerophosphoglycerol | cytosol | 3.1.1.5 | bin7.fa_assembly.RAST.CDS.501 | -
Lysophospholipase L1 (2-acylglycerophosphoglycerol, n-C18:0) (periplasm) | H2O + 1-Acyl-sn-glycero-3-phosphoglycerol octadecanoyl <-> H+ + ocdca + Glycerophosphoglycerol | cytosol | 3.1.1.5 | bin7.fa_assembly.RAST.CDS.501 | -
Lysophospholipase L2 (2-acylglycerophosphoglycerol, n-C18:0) | H2O + 2-Acyl-sn-glycero-3-phosphoglycerol octadecanoyl <-> H+ + ocdca + Glycerophosphoglycerol | cytosol | 3.1.1.5 | bin7.fa_assembly.RAST.CDS.501 | -
Lysophospholipase L1 (2-acylglycerophosphoglycerol, n-C14:1) (periplasm) | H2O + 1-Acyl-sn-glycero-3-phosphoglycerol tetradec-7-enoyl <-> H+ + Glycerophosphoglycerol + tetradecenoate | cytosol | 3.1.1.5 | bin7.fa_assembly.RAST.CDS.501 | -
Lysophospholipase L2 (2-acylglycerophosphoglycerol, n-C14:0) | H2O + 2-Acyl-sn-glycero-3-phosphoglycerol tetradecanoyl <-> H+ + Glycerophosphoglycerol + Myristic acid | cytosol | 3.1.1.5 | bin7.fa_assembly.RAST.CDS.501 | -
Lysophospholipase L2 (2-acylglycerophosphoglycerol, n-C18:1) | H2O + 2-Acyl-sn-glycero-3-phosphoglycerol octadec-11-enoyl <-> H+ + Glycerophosphoglycerol + octadecenoate | cytosol | 3.1.1.5 | bin7.fa_assembly.RAST.CDS.501 | -
Lysophospholipase L1 (2-acylglycerophosphoglycerol, n-C14:0) (periplasm) | H2O + 1-Acyl-sn-glycero-3-phosphoglycerol tetradecanoyl <-> H+ + Glycerophosphoglycerol + Myristic acid | cytosol | 3.1.1.5 | bin7.fa_assembly.RAST.CDS.501 | -
Lysophospholipase L1 (2-acylglycerophosphoglycerol, n-C18:1) (periplasm) | H2O + 1-Acyl-sn-glycero-3-phosphoglycerol octadec-11-enoyl <-> H+ + Glycerophosphoglycerol + octadecenoate | cytosol | 3.1.1.5 | bin7.fa_assembly.RAST.CDS.501 | -
Lysophospholipase L2 (2-acylglycerophosphoglycerol, n-C16:1) | H2O + 2-Acyl-sn-glycero-3-phosphoglycerol hexadec-9-enoyl <-> H+ + Glycerophosphoglycerol + hexadecenoate | cytosol | 3.1.1.5 | bin7.fa_assembly.RAST.CDS.501 | -
Lysophospholipase L2 (2-acylglycerophosphoethanolamine, n-C16:1) | H2O + 2-Acyl-sn-glycero-3-phosphoethanolamine hexadec-9-enoyl <-> H+ + Glycerophosphoethanolamine + hexadecenoate | cytosol | 3.1.1.5 | bin7.fa_assembly.RAST.CDS.501 | -
Lysophospholipase L1 (2-acylglycerophosphoethanolamine, n-C14:1) (periplasm) | H2O + 1-Acyl-sn-glycero-3-phosphoethanolamine tetradec-7-enoyl <-> H+ + Glycerophosphoethanolamine + tetradecenoate | cytosol | 3.1.1.5 | bin7.fa_assembly.RAST.CDS.501 | -
CDP-diacylglycerol synthetase (n-C14:1) | CTP + 1,2-ditetradec-7-enoyl-sn-glycerol 3-phosphate -> PPi + H+ + CDP-1,2-ditetradec-7-enoylglycerol | cytosol | 2.7.7.41 | bin7.fa_assembly.RAST.CDS.1062_mRNA and bin7.fa_assembly.RAST.CDS.1062 | -
Phosphatidylserine syntase (n-C14:1) | L-Serine + CDP-1,2-ditetradec-7-enoylglycerol -> CMP + 2 H+ + phosphatidylserine ditetradec-7-enoyl | cytosol | 2.7.8.8 | bin7.fa_assembly.RAST.CDS.1706 and bin7.fa_assembly.RAST.CDS.1706_mRNA | -
Phosphatidylserine decarboxylase (n-C14:1) | 2 H+ + phosphatidylserine ditetradec-7-enoyl -> CO2 + phosphatidylethanolamine ditetradec-7-enoyl | cytosol | 4.1.1.65 | bin7.fa_assembly.RAST.CDS.1705 and bin7.fa_assembly.RAST.CDS.1705_mRNA | -
CDP-diacylglycerol synthetase (n-C18:0) | CTP + 1,2-dioctadecanoyl-sn-glycerol 3-phosphate -> PPi + H+ + CDP-1,2-dioctadecanoylglycerol | cytosol | 2.7.7.41 | bin7.fa_assembly.RAST.CDS.1062_mRNA and bin7.fa_assembly.RAST.CDS.1062 | -
Phosphatidylserine syntase (n-C18:0) | L-Serine + CDP-1,2-dioctadecanoylglycerol -> CMP + 2 H+ + phosphatidylserine dioctadecanoyl | cytosol | 2.7.8.8 | bin7.fa_assembly.RAST.CDS.1706 and bin7.fa_assembly.RAST.CDS.1706_mRNA | -
Phosphatidylserine decarboxylase (n-C18:0) | 2 H+ + phosphatidylserine dioctadecanoyl -> CO2 + phosphatidylethanolamine dioctadecanoyl | cytosol | 4.1.1.65 | bin7.fa_assembly.RAST.CDS.1705 and bin7.fa_assembly.RAST.CDS.1705_mRNA | -
Lysophospholipase L1 (2-acylglycerophosphotidate, n-C14:1) (periplasm) | H2O + 1-tetradec-7-enoyl-sn-glycerol 3-phosphate -> 2 H+ + Glycerol-3-phosphate + tetradecenoate | cytosol | 3.1.1.5 | bin7.fa_assembly.RAST.CDS.501 | -
CDP-diacylglycerol synthetase (n-C12:0) | CTP + 1,2-didodecanoyl-sn-glycerol 3-phosphate -> PPi + H+ + CDP-1,2-didodecanoylglycerol | cytosol | 2.7.7.41 | bin7.fa_assembly.RAST.CDS.1062_mRNA and bin7.fa_assembly.RAST.CDS.1062 | -
Phosphatidylserine syntase (n-C12:0) | L-Serine + CDP-1,2-didodecanoylglycerol -> CMP + 2 H+ + phosphatidylserine didodecanoyl | cytosol | 2.7.8.8 | bin7.fa_assembly.RAST.CDS.1706 and bin7.fa_assembly.RAST.CDS.1706_mRNA | -
Phosphatidylserine decarboxylase (n-C12:0) | 2 H+ + phosphatidylserine didodecanoyl -> CO2 + phosphatidylethanolamine didodecanoyl | cytosol | 4.1.1.65 | bin7.fa_assembly.RAST.CDS.1705 and bin7.fa_assembly.RAST.CDS.1705_mRNA | -
CDP-diacylglycerol synthetase (n-C16:1) | CTP + 1,2-dihexadec-9-enoyl-sn-glycerol 3-phosphate -> PPi + H+ + CDP-1,2-dihexadec-9-enoylglycerol | cytosol | 2.7.7.41 | bin7.fa_assembly.RAST.CDS.1062_mRNA and bin7.fa_assembly.RAST.CDS.1062 | -
Phosphatidylserine syntase (n-C16:1) | L-Serine + CDP-1,2-dihexadec-9-enoylglycerol -> CMP + 2 H+ + phosphatidylserine dihexadec-9-enoyl | cytosol | 2.7.8.8 | bin7.fa_assembly.RAST.CDS.1706 and bin7.fa_assembly.RAST.CDS.1706_mRNA | -
Phosphatidylserine decarboxylase (n-C16:1) | 2 H+ + phosphatidylserine dihexadec-9-enoyl -> CO2 + phosphatidylethanolamine dihexadec-9enoyl | cytosol | 4.1.1.65 | bin7.fa_assembly.RAST.CDS.1705 and bin7.fa_assembly.RAST.CDS.1705_mRNA | -
Lysophospholipase L2 (2-acylglycerophosphoglycerol, n-C14:1) | H2O + 2-Acyl-sn-glycero-3-phosphoglycerol tetradec-7-enoyl -> H+ + Glycerophosphoglycerol + tetradecenoate | cytosol | 3.1.1.5 | bin7.fa_assembly.RAST.CDS.501 | -
Lysophospholipase L2 (2-acylglycerophosphoethanolamine, n-C14:1) | H2O + 2-Acyl-sn-glycero-3-phosphoethanolamine tetradec-7-enoyl -> H+ + Glycerophosphoethanolamine + tetradecenoate | cytosol | 3.1.1.5 | bin7.fa_assembly.RAST.CDS.501 | -
CDP-diacylglycerol synthetase (n-C18:1) | CTP + 1,2-dioctadec-11-enoyl-sn-glycerol 3-phosphate -> PPi + H+ + CDP-1,2-dioctadec-11-enoylglycerol | cytosol | 2.7.7.41 | bin7.fa_assembly.RAST.CDS.1062_mRNA and bin7.fa_assembly.RAST.CDS.1062 | -
Phosphatidylserine syntase (n-C18:1) | L-Serine + CDP-1,2-dioctadec-11-enoylglycerol -> CMP + 2 H+ + phosphatidylserine dioctadec-11-enoyl | cytosol | 2.7.8.8 | bin7.fa_assembly.RAST.CDS.1706 and bin7.fa_assembly.RAST.CDS.1706_mRNA | -
Phosphatidylserine decarboxylase (n-C18:1) | 2 H+ + phosphatidylserine dioctadec-11-enoyl -> CO2 + phosphatidylethanolamine dioctadec-11-enoyl | cytosol | 4.1.1.65 | bin7.fa_assembly.RAST.CDS.1705 and bin7.fa_assembly.RAST.CDS.1705_mRNA | -
CDP-diacylglycerol synthetase (n-C16:0) | CTP + 1,2-dihexadecanoyl-sn-glycerol 3-phosphate -> PPi + H+ + CDP-1,2-dihexadecanoylglycerol | cytosol | 2.7.7.41 | bin7.fa_assembly.RAST.CDS.1062_mRNA and bin7.fa_assembly.RAST.CDS.1062 | -
Phosphatidylserine syntase (n-C16:0) | L-Serine + CDP-1,2-dihexadecanoylglycerol -> CMP + 2 H+ + phosphatidylserine dihexadecanoyl | cytosol | 2.7.8.8 | bin7.fa_assembly.RAST.CDS.1706 and bin7.fa_assembly.RAST.CDS.1706_mRNA | -
Phosphatidylserine decarboxylase (n-C16:0) | 2 H+ + phosphatidylserine dihexadecanoyl -> CO2 + phosphatidylethanolamine dihexadecanoyl | cytosol | 4.1.1.65 | bin7.fa_assembly.RAST.CDS.1705 and bin7.fa_assembly.RAST.CDS.1705_mRNA | -
Lysophospholipase L1 (2-acylglycerophosphoethanolamine, n-C18:0) (periplasm) | H2O + H+ + L-2-Lysophosphatidylethanolamine -> Glycerophosphoethanolamine + ocdca | cytosol | 3.1.1.5 | bin7.fa_assembly.RAST.CDS.501 | -
Lysophospholipase L2 (2-acylglycerophosphotidate, n-C14:1) | H2O + 2-tetradec-7-enoyl-sn-glycerol 3-phosphate -> 2 H+ + Glycerol-3-phosphate + tetradecenoate | cytosol | 3.1.1.5 | bin7.fa_assembly.RAST.CDS.501 | -
CDP-diacylglycerol synthetase (n-C14:0) | CTP + 1,2-ditetradecanoyl-sn-glycerol 3-phosphate -> PPi + H+ + CDP-1,2-ditetradecanoylglycerol | cytosol | 2.7.7.41 | bin7.fa_assembly.RAST.CDS.1062_mRNA and bin7.fa_assembly.RAST.CDS.1062 | -
Phosphatidylserine syntase (n-C14:0) | L-Serine + CDP-1,2-ditetradecanoylglycerol -> CMP + 2 H+ + phosphatidylserine ditetradecanoyl | cytosol | 2.7.8.8 | bin7.fa_assembly.RAST.CDS.1706 and bin7.fa_assembly.RAST.CDS.1706_mRNA | -
Phosphatidylserine decarboxylase (n-C14:0) | 2 H+ + phosphatidylserine ditetradecanoyl -> CO2 + phosphatidylethanolamine ditetradecanoyl | cytosol | 4.1.1.65 | bin7.fa_assembly.RAST.CDS.1705 and bin7.fa_assembly.RAST.CDS.1705_mRNA | -
sn-Glycerol-3-phosphate:NAD+ 2-oxidoreductase | NADH + H+ + Glycerone-phosphate -> NAD + Glycerol-3-phosphate | cytosol | 1.1.1.94, 1.1.1.8 | - | -